Fructose and mannose metabolism in Escherichia coli 96 154
Subsystem of AGORA2 Escherichia coli 96 154, a genome-scale metabolic model of Escherichia coli 96 154, version 2.01. It holds 32 reactions and 50 genes.

- Glycitol + NADP+ <-> Aldose + H+ + NADPH in the cytosol. Alditol:NADP+ 1-oxidoreductase, encoded by WP_001058807.1.
- Glycitol + NAD+ <-> Aldose + H+ + NADH in the cytosol. Alditol:NAD+ 1-oxidoreductase, encoded by WP_001058807.1.
- NADP+ + D-glucitol <-> D-glucose + H+ + NADPH in the cytosol. alpha-D-Glucose:NADP+ 1-oxidoreductase, encoded by WP_001058807.1.
- D-glucose <-> D-Fructose in the cytosol. xylose isomerase (EC 5.3.1.5), encoded by (EC96154_RS12015 or WP_001149592.1) or (WP_000790009.1 or EC96154_RS09630).
- ATP + D-Fructose -> ADP + D-Fructose 6-phosphate + H+ in the cytosol. Hexokinase (D-Fructose:ATP) (EC 2.7.1.1, 2.7.1.4), no gene assigned.
- ADP + D-Fructose 6-phosphate <-> AMP + D-Fructose 1,6-bisphosphate + H+ in the cytosol. ADP:D-fructose-6-phosphate 1-phosphotransferase, encoded by EC96154_RS14595 or EC96154_RS11030 or WP_001300603.1 or WP_000160872.1.
- D-Mannitol 1-phosphate + NAD+ <-> D-Fructose 6-phosphate + H+ + NADH in the cytosol. mannitol-1-phosphate 5-dehydrogenase (EC 1.1.1.17), encoded by (WP_000645424.1 or EC96154_RS11820 or WP_071524575.1 or WP_071525581.1) or (WP_000645424.1 or WP_071524575.1 or WP_071525581.1 or EC96154_RS11820).
- D-Mannose 6-phosphate <-> D-Fructose 6-phosphate in the cytosol. Mannose-6-Phosphate Isomerase (EC 5.3.1.8), encoded by WP_001170701.1 or EC96154_RS19270 or EC96154_RS21370.
- NAD+ + D-Sorbitol 6-phosphate <-> D-Fructose 6-phosphate + H+ + NADH in the cytosol. sorbitol-6-phosphate dehydrogenase (EC 1.1.1.140), encoded by EC96154_RS16275 or EC96154_RS16275.
- ATP + D-Fructose -> ADP + D-Fructose 1-phosphate + H+ in the cytosol. Ketohexokinase (EC 2.7.1.3), encoded by EC96154_RS09900.
- D-Fructose 1-phosphate <-> Dihydroxyacetone phosphate + D-Glyceraldehyde in the cytosol. D-Fructose 1-Phosphate D-Glyceraldehyde-3-Phosphate-Lyase (EC 4.1.2.13), encoded by EC96154_RS15210.
- L-Fuculose 1-phosphate <-> Dihydroxyacetone phosphate + (S)-lactaldehyde in the cytosol. L-fuculose 1-phosphate aldolase (EC 4.1.2.17), encoded by EC96154_RS15810 or EC96154_RS14105.
- L-Rhamnulose 1-phosphate <-> Dihydroxyacetone phosphate + (S)-lactaldehyde in the cytosol. Rhamnulose-1-phosphate aldolase (EC 4.1.2.19), encoded by EC96154_RS10280 or WP_001179766.1.
- ATP + D-Glyceraldehyde -> ADP + Glyceraldehyde 3-phosphate + H+ in the cytosol. Triokinase (EC 2.7.1.28), encoded by WP_000706355.1 or WP_001299416.1 or EC96154_RS05130.
- 2-(alpha-D-Mannosyl)-3-phosphoglycerate + H2O <-> H+ + 2(alpha-D-Mannosyl)-D-glycerate + phosphate in the cytosol. alpha-D-mannosyl-3-phosphoglycerate phosphohydrolase, encoded by WP_000213425.1.
- ATP + Erythritol <-> ADP + D-Erythritol 4-phosphate in the cytosol. ATP:erythritol 4-phosphotransferase, encoded by WP_000136788.1 or EC96154_RS10155.
- beta-D-fructofuranose 2,6-bisphosphate(4-) + H2O -> D-Fructose 6-phosphate + phosphate in the cytosol. Fructose-2, 6-Bisphosphate 2-Phosphatase (EC 3.1.3.46), encoded by EC96154_RS05275.
- L-fucose <-> L-fuculose in the cytosol. L-fucose isomerase (EC 5.3.1.25), encoded by EC96154_RS15800 or WP_000724173.1.
- ATP + L-fuculose -> ADP + L-Fuculose 1-phosphate + H+ in the cytosol. L-fuculokinase (EC 2.7.1.51), encoded by WP_000808376.1 or EC96154_RS15795.
- ATP + L-fucose -> ADP + L-Fucose 1-phosphate + H+ in the cytosol. Fucokinase (EC 2.7.1.52), encoded by WP_000091263.1 or EC96154_RS18720.
- ATP + D-Mannose -> ADP + H+ + D-Mannose 6-phosphate in the cytosol. Hexokinase (D-Mannose:ATP) (EC 2.7.1.1, 2.7.1.7), no gene assigned.
- D-Mannose 1-phosphate <-> D-Mannose 6-phosphate in the cytosol. Phosphomannomutase (EC 5.4.2.8), encoded by EC96154_RS19275.
- GDP + H+ + D-Mannose 1-phosphate -> GDP-alpha-D-mannose(2-) + phosphate in the cytosol. Mannose-1-Phosphate Guanylyltransferase (GDP) (EC 2.7.7.22), encoded by EC96154_RS19270 or EC96154_RS19270.
- GDP-alpha-D-mannose(2-) -> GDP-4-dehydro-6-deoxy-alpha-D-mannose(2-) + H2O in the cytosol. GDP-D-Mannose Dehydratase (EC 4.2.1.47), encoded by WP_000048190.1 or EC96154_RS19250.
- GDP-4-dehydro-6-deoxy-alpha-D-mannose(2-) + H+ + NADPH -> GDP-L-fucose(2-) + NADP+ in the cytosol. GDP-L-Fucose Synthase (EC 1.1.1.271), encoded by EC96154_RS19255.
- H2O + mannotriose (beta-1,4) <-> D-Galactose + Melibiose in the cytosol. Alpha-galactosidase (EC 3.2.1.22), encoded by EC96154_RS08865.
- H2O + D-Mannitol 1-phosphate -> D-Mannitol + phosphate in the cytosol. mannitol 1 phosphatase, encoded by EC96154_RS02475.
- L-Rhamnose <-> L-Rhamnulose in the cytosol. L-rhamnose isomerase (EC 5.3.1.14), encoded by (WP_001325794.1 or EC96154_RS10275) or (EC96154_RS10275 or WP_001325794.1).
- ATP + L-Rhamnulose -> ADP + H+ + L-Rhamnulose 1-phosphate in the cytosol. rhamnulokinase (EC 2.7.1.5), encoded by EC96154_RS10270 or WP_000144056.1.
- H2O + NAD+ + Salicylaldehyde <-> 2 H+ + NADH + Salicylic acid, o-Hydroxybenzoic acid in the cytosol. salicylaldehyde:NAD+ oxidoreductase, encoded by WP_000799956.1 or WP_001289165.1 or EC96154_RS12680.
- NADPH + L-Sorbose 1-phosphate <-> NADP+ + D-Sorbitol 6-phosphate in the cytosol. L-sorbose 1-phosphate reductase (EC 1.1.1.-), encoded by WP_000853221.1.
- NADP+ + xylitol <-> H+ + NADPH + aldehydo-D-xylose in the cytosol. Xylitol:NADP+ oxidoreductase (EC 1.1.1.179), encoded by WP_001058807.1.

Genes: EC96154_RS14595, EC96154_RS11030, WP_001300603.1, WP_000160872.1, WP_001058807.1, WP_000213425.1, WP_000136788.1, EC96154_RS10155, EC96154_RS15210, EC96154_RS05275, EC96154_RS15800, WP_000724173.1, WP_000808376.1, EC96154_RS15795, EC96154_RS15810, EC96154_RS14105, WP_000091263.1, EC96154_RS18720, EC96154_RS19255, WP_000048190.1, EC96154_RS19250, EC96154_RS09900, WP_000645424.1, EC96154_RS11820, WP_071524575.1, WP_071525581.1, EC96154_RS19270, WP_001170701.1, EC96154_RS21370, EC96154_RS08865, EC96154_RS02475, EC96154_RS19275, WP_001325794.1, EC96154_RS10275, EC96154_RS10270, WP_000144056.1, EC96154_RS10280, WP_001179766.1, EC96154_RS16275, WP_000799956.1, WP_001289165.1, EC96154_RS12680, WP_000853221.1, WP_000706355.1, WP_001299416.1, EC96154_RS05130, EC96154_RS12015, WP_001149592.1, WP_000790009.1, EC96154_RS09630